Monobactam biosynthesis - Chlamydia psittaci RD1
KEGG pathway chr00261
Organism: Chlamydia psittaci RD1 (Prokaryotes > Bacteria > Chlamydiota > Chlamydia)
Projected from a reference pathway through KEGG orthologs, so not all of it need apply to this organism.
Class: Metabolism > Biosynthesis of other secondary metabolites

Reactions
- L-Aspartate => 4-Phospho-L-aspartate. ATP + L-Aspartate <=> ADP + 4-Phospho-L-aspartate (R00480, EC 2.7.2.4). Catalysed by aspartate kinase: lysC (Cpsi_6951).
- Pyruvate + L-Aspartate 4-semialdehyde => (2S,4S)-4-Hydroxy-2,3,4,5-tetrahydrodipicolinate. L-Aspartate 4-semialdehyde + Pyruvate <=> (2S,4S)-4-Hydroxy-2,3,4,5-tetrahydrodipicolinate + H2O (R10147, EC 4.3.3.7). Catalysed by 4-hydroxy-tetrahydrodipicolinate synthase: dapA (Cpsi_6941).
- (2S,4S)-4-Hydroxy-2,3,4,5-tetrahydrodipicolinate => 2,3,4,5-Tetrahydrodipicolinate. 2,3,4,5-Tetrahydrodipicolinate + NAD+ + H2O <=> (2S,4S)-4-Hydroxy-2,3,4,5-tetrahydrodipicolinate + NADH + H+ (R04198, EC 1.17.1.8). Catalysed by 4-hydroxy-tetrahydrodipicolinate reductase: dapB (Cpsi_6971).
- (2S,4S)-4-Hydroxy-2,3,4,5-tetrahydrodipicolinate => 2,3,4,5-Tetrahydrodipicolinate. 2,3,4,5-Tetrahydrodipicolinate + NADP+ + H2O <=> (2S,4S)-4-Hydroxy-2,3,4,5-tetrahydrodipicolinate + NADPH + H+ (R04199, EC 1.17.1.8). Catalysed by 4-hydroxy-tetrahydrodipicolinate reductase: dapB.

Other genes on the map
- asd (Cpsi_6961): putative aspartate-semialdehyde dehydrogenase [K00133; EC 1.2.1.11]
